chitin degradation III (Serratia) in an organism or community that the file does not name
Subsystem of GCA_025147485.1 (dienerlab/2026_strain_course), a genome-scale metabolic model of an organism or community that the file does not name. It holds 8 reactions and 5 genes.

reaction | equation | compartment | EC | gene rule | PMID
chitobiose N-acetylglucosaminohydrolase | H2O + Chitobiose → 2 N-Acetyl-D-glucosamine | cytosol | 3.2.1.52 | CP102263_1_1312 or CP102263_1_136 or CP102263_1_1719 or CP102263_1_1959 or CP102263_1_3657 | -
beta-D-Galactosyl-1,4-beta-D-glucosylceramide N-acetylhexosaminohydrolase | H2O + GA2 → LacCer + N-Acetyl-D-chondrosamine | cytosol | 3.2.1.52 | CP102263_1_1312 or CP102263_1_136 or CP102263_1_1719 or CP102263_1_1959 or CP102263_1_3657 | -
Trihexosylceramide N-acetylhexosaminohydrolase | H2O + Globoside → N-Acetyl-D-chondrosamine + Trihexosylceramide | cytosol | 3.2.1.52 | CP102263_1_1312 or CP102263_1_136 or CP102263_1_1719 or CP102263_1_1959 or CP102263_1_3657 | -
N-Acetyl-D-galactosaminyl-(N-acetylneuraminyl)-D-galactosyl-D- glucosylceramide N-acetylhexosaminohydrolase | H2O + GM2 → N-Acetyl-D-chondrosamine + GM3 | cytosol | 3.2.1.52 | CP102263_1_1312 or CP102263_1_136 or CP102263_1_1719 or CP102263_1_1959 or CP102263_1_3657 | -
chitobiose N-acetylglucosaminohydrolase | H2O + Chitobiose → 2 N-Acetyl-beta-D-glucosamine | cytosol | 3.2.1.52 | CP102263_1_1312 or CP102263_1_136 or CP102263_1_1719 or CP102263_1_1959 or CP102263_1_3657 | -
beta-D-Galactosyl-1,4-beta-D-glucosylceramide N-acetylhexosaminohydrolase | H2O + GA2 → LacCer + N-Acetyl-beta-D-galactosamine | cytosol | 3.2.1.52 | CP102263_1_1312 or CP102263_1_136 or CP102263_1_1719 or CP102263_1_1959 or CP102263_1_3657 | -
Trihexosylceramide N-acetylhexosaminohydrolase | H2O + Globoside → Trihexosylceramide + N-Acetyl-beta-D-galactosamine | cytosol | 3.2.1.52 | CP102263_1_1312 or CP102263_1_136 or CP102263_1_1719 or CP102263_1_1959 or CP102263_1_3657 | -
N-Acetyl-D-galactosaminyl-(N-acetylneuraminyl)-D-galactosyl-D- glucosylceramide N-acetylhexosaminohydrolase | H2O + GM2 → GM3 + N-Acetyl-beta-D-galactosamine | cytosol | 3.2.1.52 | CP102263_1_1312 or CP102263_1_136 or CP102263_1_1719 or CP102263_1_1959 or CP102263_1_3657 | -

Genes: CP102263_1_1312, CP102263_1_136, CP102263_1_1719, CP102263_1_1959, CP102263_1_3657